Psychrobacter_sp_S38_bc33_testmultiplegenomes (TheMEMOLab/SalmonMicrobialGenomeAtlas_SMGA): Biotin metabolism
Organism: an organism or community that the file does not name
5 reactions and 4 genes.
The model file names no subsystems; reactions are grouped by the subsystem or pathway that their identifiers have in BiGG, VMH, KEGG or MetaCyc, so a group may be only a fragment of its pathway.

reaction | equation | compartment | EC | gene rule | PMID
R_rxn00792: biotin CoA ligase AMP forming | ATP + Biotin → Diphosphate + Biotinyl 5 AMP | cytosol | 6.2.1.11, 6.3.4.10, 6.3.4.11 | Psychrobacter_sp._S38_bc33__testmultiplegenomes.RAST.CDS.1493 | -
R_rxn06864: Biotinyl 5 AMP apo carboxylase ligase AMP forming | Biotinyl 5 AMP + Apocarboxylase (Lys residue) ⇌ H+ + AMP + Holocarboxylase (biotin covalent bound to Lys residue of apoC) | cytosol | 6.3.4.10, 6.3.4.11, 6.3.4.15 | Psychrobacter_sp._S38_bc33__testmultiplegenomes.RAST.CDS.1493 | -
R_rxn02297: 6 Carboxyhexanoyl CoA L alanine C carboxyhexanoyltransferase decarboxylating | H+ + L-Alanine + Pimeloyl-CoA → CO2 + CoA + 8-Amino-7-oxononanoate | cytosol | 2.3.1.47 | Psychrobacter_sp._S38_bc33__testmultiplegenomes.RAST.CDS.1073 | -
R_rxn02312: S Adenosyl L methionine 8 amino 7 oxononanoate aminotransferase | S-Adenosyl-L-methionine + 8-Amino-7-oxononanoate ⇌ S-Adenosyl-4-methylthio-2-oxobutanoate + 7,8-Diaminononanoate | cytosol | 2.6.1.62 | Psychrobacter_sp._S38_bc33__testmultiplegenomes.RAST.CDS.1513 | -
R_rxn02277: 7 8 Diaminononanoate carbon dioxide cyclo ligase | ATP + CO2 + 7,8-Diaminononanoate → 3 H+ + ADP + Phosphate + Dethiobiotin | cytosol | 6.3.3.3 | Psychrobacter_sp._S38_bc33__testmultiplegenomes.RAST.CDS.1514 | -